One subsystem of AGORA2 Helicobacter pylori Hp P 8, a genome-scale metabolic model of Helicobacter pylori Hp P 8, version 2.01: 6 reactions and 9 genes.
Reactions are grouped by the subsystem they have in other AGORA2 strains.

reaction | equation | compartment | EC | gene rule | PMID
(S)-Methylmalonyl-CoA hydrolase | Water + (S)-methylmalonyl-CoA(5-) <-> Methylmalonate + Coenzyme A + proton | cytoplasm | - | AYS68_RS05015 | -
3-Oxopropanoate:NADP+ oxidoreductase (decarboxylating, CoA-acetylating) | Coenzyme A + 3-oxopropanoate + Nicotinamide adenine dinucleotide phosphate <-> proton + Malonyl-CoA + Nicotinamide adenine dinucleotide phosphate - reduced | cytoplasm | - | WP_000860905.1 or AYS68_RS06075 | -
Malonyl CoA pyruvate carboxytransferase | Malonyl-CoA + Pyruvate <-> Acetyl-CoA + Oxaloacetate | cytoplasm | - | AYS68_RS02170 or WP_001124659.1 | -
S 2 Methyl 3 oxopropanoyl CoA pyruvate carboxyltransferase | (S)-methylmalonyl-CoA(5-) + Pyruvate <-> Oxaloacetate + Propanoyl-CoA | cytoplasm | - | WP_001124659.1 or AYS68_RS02170 | -
Phosphate acetyltransferase | hydrogenphosphate + Propanoyl-CoA -> Coenzyme A + Propanoyl phosphate | cytoplasm | 2.3.1.8 | AYS68_RS05090 or WP_001191490.1 | -
Propionate kinase | ADP + Propanoyl phosphate <-> ATP + Propionate | cytoplasm | 2.7.2.1 | WP_000404824.1 or AYS68_RS05085 | -

Subsystem: Propanoate metabolism